methyl ketone biosynthesis (engineered) in an organism or community that the file does not name
Subsystem of BY (cumbof/muODE), a genome-scale metabolic model of an organism or community that the file does not name. It holds 5 reactions and 1 gene.

1. acyl-CoA oxidase (octadecanoyl-CoA), peroxisomal (rxn09475_c0), EC 1.3.3.6
   H+ + O2 + strcoa -> H2O2 + (2E)-Octadecenoyl-CoA  (cytosol)
   Genes: CM170637_1_3200

2. acyl-CoA oxidase (hexadecanoyl-CoA), peroxisomal (rxn09476_c0), EC 1.3.3.6
   O2 + Palmitoyl-CoA -> H2O2 + (2E)-Hexadecenoyl-CoA  (cytosol)
   Genes: CM170637_1_3200

3. acyl-CoA oxidase (rxn09477_c0), EC 1.3.3.6
   O2 + Myristoyl-CoA -> H2O2 + (2E)-Tetradecenoyl-CoA  (cytosol)
   Genes: CM170637_1_3200

4. acyl-CoA oxidase (dodecanoyl-CoA), peroxisomal (rxn09478_c0), EC 1.3.3.6
   O2 + Lauroyl-CoA -> H2O2 + (2E)-Dodecenoyl-CoA  (cytosol)
   Genes: CM170637_1_3200

5. acyl-CoA oxidase (decanoyl-CoA), peroxisomal (rxn09479_c0), EC 1.3.3.6
   O2 + Decanoyl-CoA -> H2O2 + (2E)-Decenoyl-CoA  (cytosol)
   Genes: CM170637_1_3200